Pathway: Carbon metabolism - Thermocoleostomius sinensis
KEGG pathway tsin01200
Organism: Thermocoleostomius sinensis (Prokaryotes > Bacteria > Cyanobacteriota > Thermocoleostomius)
The steps and any description are KEGG's general ones. This genome's genes are matched to them by orthology.
Class: Pathway map

Carbon metabolism is the most basic aspect of life. This map presents an overall view of central carbon metabolism, where the number of carbons is shown for each compound denoted by a circle, excluding a cofactor (CoA, CoM, THF, or THMPT) that is replaced by an asterisk. The map contains carbon utilization pathways of glycolysis (map00010), pentose phosphate pathway (map00030), and citrate cycle (map00020), and six known carbon fixation pathways (map00710 and map00720) as well as some pathways of methane metabolism (map00680). The six carbon fixation pathways are: (1) reductive pentose phosphate cycle (Calvin cycle) in plants and cyanobacteria that perform oxygenic photosynthesis, (2) reductive citrate cycle in photosynthetic green sulfur bacteria and some chemolithoautotrophs, (3) 3-hydroxypropionate bi-cycle in photosynthetic green nonsulfur bacteria, two variants of 4-hydroxybutyrate pathways in Crenarchaeota called (4) hydroxypropionate-hydroxybutyrate cycle and (5) dicarboxylate-hydroxybutyrate cycle, and (6) reductive acetyl-CoA pathway in methanogenic bacteria.

Reductive pentose phosphate cycle (Calvin cycle) (module M00165, complete in this genome)
1) CO2 + D-Ribulose 1,5-bisphosphate => 3-Phospho-D-glycerate. D-Ribulose 1,5-bisphosphate + CO2 + H2O <=> 2 3-Phospho-D-glycerate (R00024, EC 4.1.1.39). Catalysed by ribulose-bisphosphate carboxylase large chain: OXH18_24240; ribulose-bisphosphate carboxylase small chain: OXH18_24250.
2) 3-Phospho-D-glycerate <=> 3-Phospho-D-glyceroyl phosphate. ATP + 3-Phospho-D-glycerate <=> ADP + 3-Phospho-D-glyceroyl phosphate (R01512, EC 2.7.2.3). Catalysed by phosphoglycerate kinase: OXH18_18510.
3) 3-Phospho-D-glyceroyl phosphate <=> D-Glyceraldehyde 3-phosphate. D-Glyceraldehyde 3-phosphate + Orthophosphate + NAD+ <=> 3-Phospho-D-glyceroyl phosphate + NADH + H+ (R01061, EC 1.2.1.12, 1.2.1.59). Catalysed by glyceraldehyde 3-phosphate dehydrogenase (phosphorylating): gap (OXH18_07265); glyceraldehyde-3-phosphate dehydrogenase (NAD(P)+) (phosphorylating): OXH18_20500. Alternatively: D-Glyceraldehyde 3-phosphate + Orthophosphate + NADP+ <=> 3-Phospho-D-glyceroyl phosphate + NADPH + H+ (R01063, EC 1.2.1.59). Catalysed by glyceraldehyde-3-phosphate dehydrogenase (NAD(P)+) (phosphorylating): OXH18_20500.
4) D-Glyceraldehyde 3-phosphate <=> Glycerone phosphate (R01015, EC 5.3.1.1). Catalysed by triosephosphate isomerase (TIM): tpiA (OXH18_06475).
5) D-Glyceraldehyde 3-phosphate + Glycerone phosphate <=> D-Fructose 1,6-bisphosphate. D-Fructose 1,6-bisphosphate <=> Glycerone phosphate + D-Glyceraldehyde 3-phosphate (R01068, EC 4.1.2.13). Catalysed by fructose-bisphosphate aldolase, class II: fba (OXH18_09005); fructose-bisphosphate aldolase, class I: OXH18_17425.
6) D-Fructose 1,6-bisphosphate => D-Fructose 6-phosphate. D-Fructose 1,6-bisphosphate + H2O <=> D-Fructose 6-phosphate + Orthophosphate (R00762, EC 3.1.3.11). Catalysed by fructose-1,6-bisphosphatase I: fbp (OXH18_01530); fructose-1,6-bisphosphatase II / sedoheptulose-1,7-bisphosphatase: glpX (OXH18_12310).
7) D-Fructose 6-phosphate + D-Glyceraldehyde 3-phosphate <=> D-Erythrose 4-phosphate + D-Xylulose 5-phosphate (R01067, EC 2.2.1.1). Catalysed by transketolase: tkt (OXH18_23805).
8) D-Erythrose 4-phosphate + Glycerone phosphate => Sedoheptulose 1,7-bisphosphate. Sedoheptulose 1,7-bisphosphate <=> Glycerone phosphate + D-Erythrose 4-phosphate (R01829, EC 4.1.2.13). Catalysed by fructose-bisphosphate aldolase, class II: fba; fructose-bisphosphate aldolase, class I: OXH18_17425.
9) From the product of step 7: D-Erythrose 4-phosphate + D-Fructose 6-phosphate <=> Sedoheptulose 7-phosphate + D-Glyceraldehyde 3-phosphate. Sedoheptulose 7-phosphate + D-Glyceraldehyde 3-phosphate <=> D-Erythrose 4-phosphate + D-Fructose 6-phosphate (R08575, EC 2.2.1.2). Catalysed by transaldolase: OXH18_07485, tal (OXH18_12555).
10) From the product of step 8: Sedoheptulose 1,7-bisphosphate => Sedoheptulose 7-phosphate. Sedoheptulose 1,7-bisphosphate + H2O <=> Sedoheptulose 7-phosphate + Orthophosphate (R01845, EC 3.1.3.11, 3.1.3.37). Catalysed by fructose-1,6-bisphosphatase II / sedoheptulose-1,7-bisphosphatase: glpX.
11) Sedoheptulose 7-phosphate + D-Glyceraldehyde 3-phosphate <=> D-Ribose 5-phosphate + D-Xylulose 5-phosphate (R01641, EC 2.2.1.1). Catalysed by transketolase: tkt.
12) D-Ribose 5-phosphate <=> D-Ribulose 5-phosphate (R01056, EC 5.3.1.6). Catalysed by ribose 5-phosphate isomerase A: rpiA (OXH18_21590).
13) From the product of step 11: D-Xylulose 5-phosphate <=> D-Ribulose 5-phosphate. D-Ribulose 5-phosphate <=> D-Xylulose 5-phosphate (R01529, EC 5.1.3.1). Catalysed by ribulose-phosphate 3-epimerase: rpe (OXH18_09300).
14) D-Ribulose 5-phosphate => D-Ribulose 1,5-bisphosphate. ATP + D-Ribulose 5-phosphate <=> ADP + D-Ribulose 1,5-bisphosphate (R01523, EC 2.7.1.19). Catalysed by phosphoribulokinase: OXH18_10045, OXH18_21420.

Glycolysis (Embden-Meyerhof pathway), glucose => pyruvate (module M00001, complete in this genome)
1) alpha-D-Glucose => alpha-D-Glucose 6-phosphate. ATP + alpha-D-Glucose <=> ADP + alpha-D-Glucose 6-phosphate (R01786, EC 2.7.1.2). Catalysed by glucokinase: OXH18_19785; glucokinase: OXH18_18785. Alternatively: Polyphosphate + alpha-D-Glucose <=> Polyphosphate + alpha-D-Glucose 6-phosphate (R02189, EC 2.7.1.63). Catalysed by polyphosphate glucokinase: OXH18_12770.
2) alpha-D-Glucose 6-phosphate <=> D-Fructose 6-phosphate (R13199, EC 5.3.1.9). Catalysed by glucose-6-phosphate isomerase: OXH18_03025.
3) D-Fructose 6-phosphate => D-Fructose 1,6-bisphosphate. ATP + D-Fructose 6-phosphate <=> ADP + D-Fructose 1,6-bisphosphate (R00756, EC 2.7.1.11). Catalysed by ATP-dependent phosphofructokinase / diphosphate-dependent phosphofructokinase: OXH18_01535.
4) D-Fructose 1,6-bisphosphate <=> Glycerone phosphate + D-Glyceraldehyde 3-phosphate. Reaction R01068 (fba, OXH18_17425), as in step 5 of module M00165.
5) Glycerone phosphate <=> D-Glyceraldehyde 3-phosphate. Reaction R01015 (tpiA), as in step 4 of module M00165.
6) D-Glyceraldehyde 3-phosphate <=> 3-Phospho-D-glyceroyl phosphate. Reaction R01061 (gap, OXH18_20500), as in step 3 of module M00165. Alternatively: Reaction R01063 (OXH18_20500), as in step 3 of module M00165.
7) 3-Phospho-D-glyceroyl phosphate <=> 3-Phospho-D-glycerate. Reaction R01512 (OXH18_18510), as in step 2 of module M00165.
8) 3-Phospho-D-glycerate <=> 2-Phospho-D-glycerate. 2-Phospho-D-glycerate <=> 3-Phospho-D-glycerate (R01518, EC 5.4.2.11, 5.4.2.12). Catalysed by 2,3-bisphosphoglycerate-dependent phosphoglycerate mutase: OXH18_04660; 2,3-bisphosphoglycerate-independent phosphoglycerate mutase: gpmI (OXH18_17090).
9) 2-Phospho-D-glycerate <=> Phosphoenolpyruvate. 2-Phospho-D-glycerate <=> Phosphoenolpyruvate + H2O (R00658, EC 4.2.1.11). Catalysed by enolase 1/2/3: eno (OXH18_04665), eno (OXH18_18005).
10) Phosphoenolpyruvate => Pyruvate. ATP + Pyruvate <=> ADP + Phosphoenolpyruvate (R00200, EC 2.7.1.40). Catalysed by pyruvate kinase: pyk (OXH18_06205), pyk (OXH18_06695).

Pentose phosphate pathway (Pentose phosphate cycle) (module M00004, complete in this genome)
1) beta-D-Glucose 6-phosphate => D-Glucono-1,5-lactone 6-phosphate. beta-D-Glucose 6-phosphate + NADP+ <=> D-Glucono-1,5-lactone 6-phosphate + NADPH + H+ (R02736, EC 1.1.1.363, 1.1.1.49). Catalysed by glucose-6-phosphate 1-dehydrogenase: zwf (OXH18_01525). Alternatively: beta-D-Glucose 6-phosphate + NAD+ <=> D-Glucono-1,5-lactone 6-phosphate + NADH + H+ (R10907, EC 1.1.1.363). Catalysed by glucose-6-phosphate 1-dehydrogenase: zwf.
2) D-Glucono-1,5-lactone 6-phosphate => 6-Phospho-D-gluconate. D-Glucono-1,5-lactone 6-phosphate + H2O <=> 6-Phospho-D-gluconate (R02035, EC 3.1.1.31). Catalysed by 6-phosphogluconolactonase: pgl (OXH18_03445).
3) 6-Phospho-D-gluconate => D-Ribulose 5-phosphate. 6-Phospho-D-gluconate + NADP+ <=> D-Ribulose 5-phosphate + CO2 + NADPH + H+ (R01528, EC 1.1.1.44). Catalysed by 6-phosphogluconate dehydrogenase: gnd (OXH18_18035). Alternatively: 6-Phospho-D-gluconate + NAD+ <=> D-Ribulose 5-phosphate + CO2 + NADH + H+ (R10221, EC 1.1.1.343). Catalysed by 6-phosphogluconate dehydrogenase: gnd.
4) D-Ribulose 5-phosphate <=> D-Xylulose 5-phosphate. Reaction R01529 (rpe), as in step 13 of module M00165.
5) From the product of step 3: D-Ribulose 5-phosphate <=> D-Ribose 5-phosphate. Reaction R01056 (rpiA), as in step 12 of module M00165.
6) D-Ribose 5-phosphate + D-Xylulose 5-phosphate <=> Sedoheptulose 7-phosphate + D-Glyceraldehyde 3-phosphate. Reaction R01641 (tkt), as in step 11 of module M00165.
7) Sedoheptulose 7-phosphate + D-Glyceraldehyde 3-phosphate <=> D-Erythrose 4-phosphate + D-Fructose 6-phosphate. Reaction R08575 (OXH18_07485, tal), as in step 9 of module M00165.
8) D-Erythrose 4-phosphate + D-Xylulose 5-phosphate <=> D-Fructose 6-phosphate + D-Glyceraldehyde 3-phosphate. Reaction R01067 (tkt), as in step 7 of module M00165.
9) D-Fructose 6-phosphate <=> alpha-D-Glucose 6-phosphate. Reaction R13199 (OXH18_03025), as in step 2 of module M00001.
10) alpha-D-Glucose 6-phosphate <=> beta-D-Glucose 6-phosphate (R02739, EC 5.3.1.9). Catalysed by glucose-6-phosphate isomerase: OXH18_03025.

Glycine cleavage system (module M00621, complete in this genome)
1) Glycine + Lipoylprotein <=> [Protein]-S8-aminomethyldihydrolipoyllysine + CO2 (R03425, EC 1.4.4.2). Catalysed by glycine cleavage system P protein (glycine dehydrogenase): gcvP (OXH18_06805).
2) [Protein]-S8-aminomethyldihydrolipoyllysine + Tetrahydrofolate <=> Dihydrolipoylprotein + 5,10-Methylenetetrahydrofolate + Ammonia (R04125, EC 2.1.2.10). Catalysed by glycine cleavage system T protein (aminomethyltransferase): gcvT (OXH18_12205).
3) Dihydrolipoylprotein => Lipoylprotein. Dihydrolipoylprotein + NAD+ <=> Lipoylprotein + NADH + H+ (R03815, EC 1.8.1.4). Catalysed by dihydrolipoyl dehydrogenase: lpdA (OXH18_02765).
4) From the substrate of step 2: Glycine + Tetrahydrofolate => Ammonia + 5,10-Methylenetetrahydrofolate. Glycine + Tetrahydrofolate + NAD+ <=> 5,10-Methylenetetrahydrofolate + Ammonia + CO2 + NADH + H+ (R01221, EC 1.4.1.27). Catalysed by glycine cleavage system P protein (glycine dehydrogenase): gcvP; dihydrolipoyl dehydrogenase: lpdA; glycine cleavage system T protein (aminomethyltransferase): gcvT; glycine cleavage system H protein: gcvH (OXH18_16775).

Citrate cycle, first carbon oxidation, oxaloacetate => 2-oxoglutarate (module M00010, complete in this genome)
1) Oxaloacetate + Acetyl-CoA <=> Citrate. Citrate + CoA <=> Acetyl-CoA + H2O + Oxaloacetate (R00351, EC 2.3.3.1). Catalysed by citrate synthase: OXH18_02390.
2) Citrate => Isocitrate. Citrate <=> cis-Aconitate + H2O (R01325, EC 4.2.1.3). Catalysed by aconitate hydratase: OXH18_17120; aconitate hydratase 2 / 2-methylisocitrate dehydratase: acnB (OXH18_12125). Then: Isocitrate <=> cis-Aconitate + H2O (R01900, EC 4.2.1.3). Catalysed by aconitate hydratase: OXH18_17120; aconitate hydratase 2 / 2-methylisocitrate dehydratase: acnB. Alternatively: Citrate <=> Isocitrate (R01324, EC 4.2.1.3). Catalysed by aconitate hydratase: OXH18_17120; aconitate hydratase 2 / 2-methylisocitrate dehydratase: acnB.
3) Isocitrate => 2-Oxoglutarate. Isocitrate + NADP+ <=> Oxalosuccinate + NADPH + H+ (R01899, EC 1.1.1.42). Catalysed by isocitrate dehydrogenase: OXH18_00650, OXH18_00655. Then: Oxalosuccinate <=> 2-Oxoglutarate + CO2 (R00268, EC 1.1.1.42). Catalysed by isocitrate dehydrogenase: OXH18_00650, OXH18_00655. Alternatively: Isocitrate + NADP+ <=> 2-Oxoglutarate + CO2 + NADPH + H+ (R00267, EC 1.1.1.42). Catalysed by isocitrate dehydrogenase: OXH18_00650, OXH18_00655.

Cysteine biosynthesis, serine => cysteine (module M00021, complete in this genome)
1) L-Serine => O-Acetyl-L-serine. L-Serine + Acetyl-CoA <=> O-Acetyl-L-serine + CoA (R00586, EC 2.3.1.30). Catalysed by serine O-acetyltransferase: OXH18_11605, cysE (OXH18_14615), OXH18_15345, cysE (OXH18_24700).
2) O-Acetyl-L-serine + Hydrogen sulfide => L-Cysteine. O-Acetyl-L-serine + Hydrogen sulfide <=> L-Cysteine + Acetate (R00897, EC 2.5.1.47). Catalysed by cysteine synthase: cysK (OXH18_13115), cysK (OXH18_16700), OXH18_16750.

Phosphate acetyltransferase-acetate kinase pathway, acetyl-CoA => acetate (module M00579, complete in this genome)
1) Acetyl-CoA <=> Acetyl phosphate. Acetyl-CoA + Orthophosphate <=> CoA + Acetyl phosphate (R00230, EC 2.3.1.8). Catalysed by phosphate acetyltransferase: pta (OXH18_06450).
2) Acetyl phosphate <=> Acetate. ATP + Acetate <=> ADP + Acetyl phosphate (R00315, EC 2.7.2.1). Catalysed by acetate kinase: OXH18_08580.

CAM (Crassulacean acid metabolism), dark (module M00168, complete in this genome)
1) Phosphoenolpyruvate + CO2 => Oxaloacetate. Orthophosphate + Oxaloacetate <=> H2O + Phosphoenolpyruvate + CO2 (R00345, EC 4.1.1.31). Catalysed by phosphoenolpyruvate carboxylase: ppc (OXH18_11330).
2) Oxaloacetate <=> (S)-Malate. (S)-Malate + NAD+ <=> Oxaloacetate + NADH + H+ (R00342, EC 1.1.1.37). Catalysed by malate dehydrogenase: mdh (OXH18_17490).

Citrate cycle (TCA cycle, Krebs cycle) (module M00009, partly present)
1) Acetyl-CoA + Oxaloacetate <=> Citrate. Reaction R00351 (OXH18_02390), as in step 1 of module M00010.
2) Citrate => Isocitrate. Reaction R01325 (OXH18_17120, acnB), as in step 2 of module M00010. Then: Reaction R01900 (OXH18_17120, acnB), as in step 2 of module M00010. Alternatively: Reaction R01324 (OXH18_17120, acnB), as in step 2 of module M00010.
3) Isocitrate => 2-Oxoglutarate. Reaction R01899 (OXH18_00650, OXH18_00655), as in step 3 of module M00010. Then: Reaction R00268 (OXH18_00650, OXH18_00655), as in step 3 of module M00010. Alternatively: Reaction R00267 (OXH18_00650, OXH18_00655), as in step 3 of module M00010.
4) 2-Oxoglutarate + Enzyme N6-(lipoyl)lysine => [Dihydrolipoyllysine-residue succinyltransferase] S-succinyldihydrolipoyllysine. Reaction R00621 then R03316 or R01700. No gene is listed for this step.
5) [Dihydrolipoyllysine-residue succinyltransferase] S-succinyldihydrolipoyllysine => Succinyl-CoA + Enzyme N6-(dihydrolipoyl)lysine. Reaction R02570. No gene is listed for this step.
6) Enzyme N6-(dihydrolipoyl)lysine => Enzyme N6-(lipoyl)lysine. Enzyme N6-(dihydrolipoyl)lysine + NAD+ <=> Enzyme N6-(lipoyl)lysine + NADH + H+ (R07618, EC 1.8.1.4). Catalysed by dihydrolipoyl dehydrogenase: lpdA.
7) Succinyl-CoA <=> Succinate. ATP + Succinate + CoA <=> ADP + Orthophosphate + Succinyl-CoA (R00405, EC 6.2.1.5). Catalysed by succinyl-CoA synthetase alpha subunit: OXH18_04605; succinyl-CoA synthetase beta subunit: OXH18_04600.
8) Succinate <=> Fumarate. Quinone + Succinate <=> Hydroquinone + Fumarate (R02164, EC 1.3.5.1). Catalysed by succinate dehydrogenase flavoprotein subunit: OXH18_17785; succinate dehydrogenase iron-sulfur subunit: OXH18_18160; succinate dehydrogenase cytochrome b subunit: OXH18_09515.
9) Fumarate <=> (S)-Malate. (S)-Malate <=> Fumarate + H2O (R01082, EC 4.2.1.2). Catalysed by fumarate hydratase, class II: fumC (OXH18_11130).
10) (S)-Malate => Oxaloacetate. Reaction R00342 (mdh), as in step 2 of module M00168. Alternatively: (S)-Malate + Quinone <=> Oxaloacetate + Hydroquinone (R00361, EC 1.1.5.4). Catalysed by malate dehydrogenase (quinone): OXH18_10445.

Serine biosynthesis, glycerate-3P => serine (module M00020, partly present)
1) 3-Phospho-D-glycerate => 3-Phosphonooxypyruvate. 3-Phospho-D-glycerate + NAD+ <=> 3-Phosphonooxypyruvate + NADH + H+ (R01513, EC 1.1.1.95). Catalysed by D-3-phosphoglycerate dehydrogenase / 2-oxoglutarate reductase: serA (OXH18_01415).
2) 3-Phosphonooxypyruvate => O-Phospho-L-serine. O-Phospho-L-serine + 2-Oxoglutarate <=> 3-Phosphonooxypyruvate + L-Glutamate (R04173, EC 2.6.1.52). Catalysed by phosphoserine aminotransferase: OXH18_06910.
3) O-Phospho-L-serine => L-Serine. Reaction R00582. No gene is listed for this step.

Further reactions
Acetyl-CoA => Malonyl-CoA. ATP + Acetyl-CoA + HCO3- <=> ADP + Orthophosphate + Malonyl-CoA (R00742, EC 6.4.1.2). Catalysed by acetyl-CoA carboxylase, biotin carboxylase subunit: accC (OXH18_12885); acetyl-CoA carboxylase carboxyl transferase subunit alpha: OXH18_07695; acetyl-CoA carboxylase carboxyl transferase subunit beta: accD (OXH18_15960); acetyl-CoA carboxylase biotin carboxyl carrier protein: accB (OXH18_14540).
(S)-3-Hydroxybutanoyl-CoA <=> Acetoacetyl-CoA. (S)-3-Hydroxybutanoyl-CoA + NAD+ <=> Acetoacetyl-CoA + NADH + H+ (R01975, EC 1.1.1.35). Catalysed by 3-hydroxyacyl-CoA dehydrogenase: OXH18_18225.
Acetoacetyl-CoA <=> Acetyl-CoA. 2 Acetyl-CoA <=> CoA + Acetoacetyl-CoA (R00238, EC 2.3.1.9). Catalysed by acetyl-CoA C-acetyltransferase: OXH18_08795.
Pyruvate => Phosphoenolpyruvate. ATP + Pyruvate + H2O <=> AMP + Phosphoenolpyruvate + Orthophosphate (R00199, EC 2.7.9.2). Catalysed by pyruvate, water dikinase: ppsA (OXH18_00870), OXH18_10100, OXH18_12295.
D-Ribulose 1,5-bisphosphate => 2-Phosphoglycolate + 3-Phospho-D-glycerate. D-Ribulose 1,5-bisphosphate + Oxygen <=> 3-Phospho-D-glycerate + 2-Phosphoglycolate (R03140, EC 4.1.1.39). Catalysed by ribulose-bisphosphate carboxylase large chain: OXH18_24240; ribulose-bisphosphate carboxylase small chain: OXH18_24250.
Glycine => L-Serine. 5,10-Methylenetetrahydrofolate + Glycine + H2O <=> Tetrahydrofolate + L-Serine (R00945, EC 2.1.2.1). Catalysed by glycine hydroxymethyltransferase: OXH18_24185.
D-Glycerate => 3-Phospho-D-glycerate. ATP + D-Glycerate <=> ADP + 3-Phospho-D-glycerate (R01514, EC 2.7.1.31). Catalysed by D-glycerate 3-kinase: OXH18_21495.
(S)-Malate <=> Pyruvate. (S)-Malate + NAD+ <=> Pyruvate + CO2 + NADH + H+ (R00214, EC 1.1.1.38). Catalysed by malate dehydrogenase (oxaloacetate-decarboxylating): OXH18_19200.
Acetate => Acetyl-CoA. ATP + Acetate + CoA <=> AMP + Diphosphate + Acetyl-CoA (R00235, EC 6.2.1.1). Catalysed by acetyl-CoA synthetase: acs (OXH18_00795).
10-Formyltetrahydrofolate => 5,10-Methenyltetrahydrofolate. 5,10-Methenyltetrahydrofolate + H2O <=> 10-Formyltetrahydrofolate + H+ (R01655, EC 3.5.4.9). Catalysed by methylenetetrahydrofolate dehydrogenase (NADP+) / methenyltetrahydrofolate cyclohydrolase: folD (OXH18_07170).
5,10-Methenyltetrahydrofolate => 5,10-Methylenetetrahydrofolate. 5,10-Methylenetetrahydrofolate + NADP+ <=> 5,10-Methenyltetrahydrofolate + NADPH (R01220, EC 1.5.1.5). Catalysed by methylenetetrahydrofolate dehydrogenase (NADP+) / methenyltetrahydrofolate cyclohydrolase: folD.
5,10-Methylenetetrahydrofolate => 5-Methyltetrahydrofolate. 5-Methyltetrahydrofolate + NAD+ <=> 5,10-Methylenetetrahydrofolate + NADH + H+ (R07168, EC 1.5.1.54). Catalysed by methylenetetrahydrofolate reductase (NADH): OXH18_09125, OXH18_18325.
3-Oxopropanoate => Acetyl-CoA. 3-Oxopropanoate + CoA + NAD+ <=> Acetyl-CoA + CO2 + NADH + H+ (R00705, EC 1.2.1.18, 1.2.1.27). Catalysed by malonate-semialdehyde dehydrogenase (acetylating) / methylmalonate-semialdehyde dehydrogenase: OXH18_09070.
3-Oxopropanoate => Acetyl-CoA. 3-Oxopropanoate + CoA + NADP+ <=> Acetyl-CoA + CO2 + NADPH + H+ (R00706, EC 1.2.1.18). Catalysed by malonate-semialdehyde dehydrogenase (acetylating) / methylmalonate-semialdehyde dehydrogenase: OXH18_09070.
2-Dehydro-3-deoxy-6-phospho-D-gluconate <=> D-Glyceraldehyde 3-phosphate + Pyruvate (R05605, EC 4.1.2.14). Catalysed by 2-dehydro-3-deoxyphosphogluconate aldolase / (4S)-4-hydroxy-2-oxoglutarate aldolase: OXH18_21475.
D-Ribose 5-phosphate <=> 5-Phospho-alpha-D-ribose 1-diphosphate. ATP + D-Ribose 5-phosphate <=> AMP + 5-Phospho-alpha-D-ribose 1-diphosphate (R01049, EC 2.7.6.1). Catalysed by ribose-phosphate pyrophosphokinase: OXH18_23275.
(Z)-But-2-ene-1,2,3-tricarboxylate <=> (2S,3R)-3-Hydroxybutane-1,2,3-tricarboxylate. (2S,3R)-3-Hydroxybutane-1,2,3-tricarboxylate <=> (Z)-But-2-ene-1,2,3-tricarboxylate + H2O (R04425, EC 4.2.1.99). Catalysed by aconitate hydratase 2 / 2-methylisocitrate dehydratase: acnB.
Pyruvate => Acetyl-CoA. Pyruvate + CoA + NAD+ <=> Acetyl-CoA + CO2 + NADH + H+ (R00209, EC 1.2.1.104). Catalysed by pyruvate dehydrogenase E1 component subunit alpha: pdhA (OXH18_12895); pyruvate dehydrogenase E1 component subunit beta: OXH18_10275; dihydrolipoyl dehydrogenase: lpdA; pyruvate dehydrogenase E2 component (dihydrolipoyllysine-residue acetyltransferase): OXH18_16355.
2-Oxoglutarate => Succinyl-CoA. 2-Oxoglutarate + CoA + NAD+ <=> Succinyl-CoA + CO2 + NADH + H+ (R08549, EC 1.2.1.105). Catalysed by dihydrolipoyl dehydrogenase: lpdA.
alpha-D-Glucose 6-phosphate <=> beta-D-Fructose 6-phosphate (R02740, EC 5.3.1.9). Catalysed by glucose-6-phosphate isomerase: OXH18_03025.
L-Serine => Ammonia + Pyruvate. L-Serine <=> Pyruvate + Ammonia (R00220, EC 4.3.1.19). Catalysed by threonine dehydratase: ilvA (OXH18_09310).
D-Gluconic acid => 6-Phospho-D-gluconate. ATP + D-Gluconic acid <=> ADP + 6-Phospho-D-gluconate (R01737, EC 2.7.1.12). Catalysed by gluconokinase: OXH18_17145.
Formaldehyde => Formate. S-Formylglutathione + H2O <=> Formate + Glutathione (R00527, EC 3.1.2.12). Catalysed by S-formylglutathione hydrolase: fghA (OXH18_08475).
Formaldehyde => Formate. S-(Hydroxymethyl)glutathione + NAD+ <=> S-Formylglutathione + NADH + H+ (R06983, EC 1.1.1.284). Catalysed by S-(hydroxymethyl)glutathione dehydrogenase / alcohol dehydrogenase: OXH18_08470.
Links beta-D-Glucose and D-Glucono-1,5-lactone. beta-D-Glucose + NAD+ <=> D-Glucono-1,5-lactone + NADH + H+ (R01520, EC 1.1.1.47). Catalysed by glucose 1-dehydrogenase: OXH18_12820.
Links beta-D-Glucose and D-Glucono-1,5-lactone. beta-D-Glucose + NADP+ <=> D-Glucono-1,5-lactone + NADPH + H+ (R01521, EC 1.1.1.47). Catalysed by glucose 1-dehydrogenase: OXH18_12820.

Modules complete in this genome
Cysteine biosynthesis, serine => cysteine (M00021)
Citrate cycle, first carbon oxidation, oxaloacetate => 2-oxoglutarate (M00010)
Glycolysis, core module involving three-carbon compounds (M00002)
Pentose phosphate pathway (Pentose phosphate cycle) (M00004)
PRPP biosynthesis, ribose-5P => PRPP (M00005)
Pentose phosphate pathway, oxidative phase, glucose-6P => ribulose-5P (M00006)
Glycolysis (Embden-Meyerhof pathway), glucose => pyruvate (M00001)
Pentose phosphate pathway, non-oxidative phase, fructose-6P => ribose-5P (M00007)
Glycine cleavage system (M00621)
Phosphate acetyltransferase-acetate kinase pathway, acetyl-CoA => acetate (M00579)
CAM (Crassulacean acid metabolism), dark (M00168)
Pyruvate oxidation, pyruvate => acetyl-CoA (M00307)
Reductive pentose phosphate cycle (Calvin cycle) (M00165)
